Galactose metabolism in Dorea longicatena DSM 13814
Subsystem of Dorea longicatena DSM 13814 (cgj-tang/MAMBO_MCMC_run), a genome-scale metabolic model of Dorea longicatena DSM 13814. It holds 3 reactions and 3 genes.
The model file names no subsystems; reactions are grouped by the subsystem or pathway that their identifiers have in BiGG, VMH, KEGG or MetaCyc, so a group may be only a fragment of its pathway.

reaction | equation | compartment | EC | gene rule | PMID
RAFGH: Raffinose galactohydrolase | Water + Raffinose -> D-Galactose + Sucrose | cytosol | 3.2.1.22 | 0000000.0.peg.1547 [g286] | -
GALK: galactokinase | ATP + D-Galactose -> ADP + (2R,3R,4S,5R,6R)-3,4,5-trihydroxy-6-(hydroxymethyl)oxan-2-yl phosphate + proton | cytosol | 2.7.1.6 | 0000000.0.peg.2298 [g284] | -
GALT: galactose-1-phosphate uridylyltransferase | (2R,3R,4S,5R,6R)-3,4,5-trihydroxy-6-(hydroxymethyl)oxan-2-yl phosphate + proton + UTP <-> Diphosphate + UDP-D-galactose(2-) | cytosol | 2.7.7.12 | 0000000.0.peg.2299 [g287] | -